TCA cycle II (plants and fungi) in an organism or community that the file does not name
Subsystem of miBC2022_Adlercreutzia_agrestimuris_DSM109821-draft (thh32/MiMiC2), a genome-scale metabolic model of an organism or community that the file does not name. It holds 10 reactions and 4 genes.

- NAD + L-Malate <=> H+ + NADH + Oxaloacetate in the cytosol. (S)-malate:NAD+ oxidoreductase (EC 1.1.1.37), encoded by NODE_2_length_567955_cov_523.335866_443780_444694.
- H2O + Oxaloacetate + Acetyl-CoA => H+ + CoA + Citrate in the cytosol. acetyl-CoA:oxaloacetate C-acetyltransferase (thioester-hydrolysing) (EC 2.3.3.16, 2.3.3.1, 4.1.3.7), encoded by NODE_1_length_816679_cov_539.332728_157559_156081.
- Citrate <=> Isocitrate in the cytosol. citrate hydroxymutase (EC 4.2.1.3, 4.2.1.4), encoded by NODE_4_length_266613_cov_517.360375_961_3630.
- NAD + Isocitrate => CO2 + NADH + 2-Oxoglutarate in the cytosol. Isocitrate:NAD+ oxidoreductase (decarboxylating) (EC 1.1.1.286, 1.1.1.41), encoded by NODE_1_length_816679_cov_539.332728_86572_85484.
- Isocitrate <=> H2O + cis-Aconitate in the cytosol. isocitrate hydro-lyase (cis-aconitate-forming) (EC 4.2.1.3, 4.2.1.4), encoded by NODE_4_length_266613_cov_517.360375_961_3630.
- Citrate <=> H2O + cis-Aconitate in the cytosol. citrate hydro-lyase (cis-aconitate-forming) (EC 4.2.1.3, 4.2.1.4), encoded by NODE_4_length_266613_cov_517.360375_961_3630.
- D-threo-Isocitric acid <=> H2O + cis-Aconitate in the cytosol. isocitrate hydro-lyase (cis-aconitate-forming) (EC 4.2.1.3, 4.2.1.4), encoded by NODE_4_length_266613_cov_517.360375_961_3630.
- D-erythro-Isocitric acid <=> H2O + cis-Aconitate in the cytosol. isocitrate hydro-lyase (cis-aconitate-forming) (EC 4.2.1.3, 4.2.1.4), encoded by NODE_4_length_266613_cov_517.360375_961_3630.
- Citrate <=> D-threo-Isocitric acid in the cytosol. citrate hydroxymutase (EC 4.2.1.3, 4.2.1.4), encoded by NODE_4_length_266613_cov_517.360375_961_3630.
- Citrate <=> D-erythro-Isocitric acid in the cytosol. citrate hydroxymutase (EC 4.2.1.3, 4.2.1.4), encoded by NODE_4_length_266613_cov_517.360375_961_3630.

Genes: NODE_2_length_567955_cov_523.335866_443780_444694, NODE_1_length_816679_cov_539.332728_157559_156081, NODE_1_length_816679_cov_539.332728_86572_85484, NODE_4_length_266613_cov_517.360375_961_3630